Lysine biosynthesis in Zymomonas mobilis
Subsystem of Zymomonas_mobilis_subsp__mobilis_ATCC_10988_SEED_model (sandialabs/RetSynth), a genome-scale metabolic model of Zymomonas mobilis. It holds 8 reactions and 6 genes.
The model file names no subsystems; reactions are grouped by the subsystem or pathway that their identifiers have in BiGG, VMH, KEGG or MetaCyc, so a group may be only a fragment of its pathway.

- N-Succinyl-L-2,6-diaminopimelate + H2O <-> LL-2,6-Diaminopimelate + Succinate in the cytosol_0. N-Succinyl-LL-2,6-diaminoheptanedioate amidohydrolase (EC 3.5.1.18), encoded by kb|g.2283.peg.306.
- LL-2,6-Diaminopimelate <-> meso-2,6-Diaminopimelate in the cytosol_0. LL-2,6-Diaminoheptanedioate 2-epimerase (EC 5.1.1.7), encoded by kb|g.2283.peg.584.
- H+ + meso-2,6-Diaminopimelate <-> CO2 + L-Lysine in the cytosol_0. meso-2,6-Diaminoheptanedioate carboxy-lyase (EC 4.1.1.20), encoded by kb|g.2283.peg.966.
- ATP + UDP-N-acetylmuramoyl-L-alanyl-D-glutamate + meso-2,6-Diaminopimelate -> H+ + Phosphate + UDP-N-acetylmuramoyl-L-alanyl-D-gamma-glutamyl-meso-2-6-diaminopimelate + ADP in the cytosol_0. UDP-N-acetylmuramoyl-L-alanyl-D-glutamate:meso-2,6- (EC 6.3.2.13), encoded by unknown gene.
- ATP + UDP-N-acetylmuramoyl-L-alanyl-D-gamma-glutamyl-meso-2-6-diaminopimelate + Ala-Ala -> H+ + Phosphate + ADP + UDP-N-acetylmuramoyl-L-alanyl-D-glutamyl-6-carboxy-L-lysyl-D-alanyl- D-alanine in the cytosol_0. UDP-N-acetylmuramoyl-L-alanyl-D-glutamyl-meso-2,6- (EC 6.3.2.10), encoded by kb|g.2283.peg.345.
- H2O + 2-Oxoglutarate + Acetyl-CoA -> Homocitrate + H+ + CoA in the cytosol_0. 2-Hydroxybutane-1,2,4-tricarboxylate 2-oxoglutarate-lyase (EC 4.1.3.21), encoded by kb|g.2283.peg.278.
- L-2-Amino-6-oxopimelate -> H+ + H2O + tetrahydrodipicolinate in the cytosol_0. rxn03012 (EC 3.5.99.-), encoded by unknown gene.
- NADP + tetrahydrodipicolinate <-> Dihydrodipicolinate + H+ + NADPH in the cytosol_0. 2,3,4,5-Tetrahydrodipicolinate:NADP+ oxidoreductase (EC 1.3.1.26), encoded by kb|g.2283.peg.1160.

Genes: kb|g.2283.peg.345, kb|g.2283.peg.584, kb|g.2283.peg.306, kb|g.2283.peg.966, kb|g.2283.peg.278, kb|g.2283.peg.1160